Thiamine metabolism in Ligilactobacillus aviarius
Subsystem of Lactobacillus aviarius strain UMNLAv76 (Tjmoutinho/Lactobacillus), a genome-scale metabolic model of Ligilactobacillus aviarius. It holds 3 reactions and 2 genes.
The model file names no subsystems; reactions are grouped by the subsystem or pathway that their identifiers have in BiGG, VMH, KEGG or MetaCyc, so a group may be only a fragment of its pathway.

reaction | equation | compartment | EC | gene rule | PMID
Thiamin hydrolase | H2O + Thiamin -> H+ + Toxopyrimidine + 4-Methyl-5--2-hydroxyethyl-thiazole | cytosol | 3.5.99.2 | 1606__SBML_DOTASBML_DOT__peg_._1055 | -
ATP:thiamin-phosphate phosphotransferase | ATP + H+ + Thiamine phosphate <-> ADP + TPP | cytosol | 2.7.4.16 | 1606__SBML_DOTASBML_DOT__peg_._137 | -
ATP:thiamine diphosphotransferase | ATP + Thiamin -> AMP + TPP + H+ | cytosol | 2.7.6.2 | - | -